Pathway: Acarbose and validamycin biosynthesis - Pseudomonas protegens CHA0
KEGG pathway pprc00525
Organism: Pseudomonas protegens CHA0 (Prokaryotes > Bacteria > other Gammaproteobacteria > Pseudomonas)
The steps and any description are KEGG's general ones. This genome's genes are matched to them by orthology.
Class: Metabolism > Biosynthesis of other secondary metabolites

Reactions:
D-Glucose 1-phosphate => dTDP-glucose. dTTP + D-Glucose 1-phosphate <=> Diphosphate + dTDP-glucose (R02328, EC 2.7.7.24). Catalysed by glucose-1-phosphate thymidylyltransferase: rmlA (PFLCHA0_c03100).
dTDP-glucose => dTDP-4-oxo-6-deoxy-D-glucose. dTDP-glucose <=> dTDP-4-oxo-6-deoxy-D-glucose + H2O (R06513, EC 4.2.1.46). Catalysed by dTDP-glucose 4,6-dehydratase: rffG (PFLCHA0_c03110).
